AGORA2 Escherichia coli P02997067 6: Fatty acid oxidation
Organism: Escherichia coli P02997067 6
10 reactions and 7 genes.

reaction | equation | compartment | EC | gene rule | PMID
ACACT2r: acetyl-CoA C-acyltransferase (butanoyl-CoA) (r) | Acetyl-CoA + Butanoyl-CoA <=> 3-Oxohexanoyl-CoA + CoA | cytosol | 2.3.1.16 | (ECP029970676_RS00345 or ECP029970676_RS16475) or (ECP029970676_RS19145 or ECP029970676_RS16475 or ECP029970676_RS00345) | -
ACACT3r: acetyl-CoA C-acyltransferase (hexanoyl-CoA) (r) | Acetyl-CoA + Hexanoyl-CoA (n-C6:0CoA) <=> 3-Oxooctanoyl-CoA + CoA | cytosol | 2.3.1.16 | ECP029970676_RS16475 or ECP029970676_RS00345 | -
ACACT4r: acetyl-CoA C-acyltransferase (octanoyl-CoA) (r) | Acetyl-CoA + Octanoyl-CoA (n-C8:0CoA) <=> 3-Oxodecanoyl-CoA + CoA | cytosol | 2.3.1.16 | ECP029970676_RS00345 or ECP029970676_RS16475 | -
ACACT5r: acetyl-CoA C-acyltransferase (decanoyl-CoA) (r) | Acetyl-CoA + Decanoyl-CoA (n-C10:0CoA) <=> 3-Oxododecanoyl-CoA + CoA | cytosol | 2.3.1.16 | ECP029970676_RS16475 or ECP029970676_RS00345 | -
ACACT6r: acetyl-CoA C-acyltransferase (dodecanoyl-CoA) (r) | Acetyl-CoA + Dodecanoyl-CoA (n-C12:0CoA) <=> 3-Oxotetradecanoyl-CoA + CoA | cytosol | 2.3.1.16 | ECP029970676_RS16475 or ECP029970676_RS00345 | -
ACACT7r: acetyl-CoA C-acyltransferase (tetradecanoyl-CoA) (r) | Acetyl-CoA + Tetradecanoyl-CoA (n-C14:0CoA) <=> 3-oxopalmitoyl-CoA(4-) + CoA | cytosol | 2.3.1.16 | ECP029970676_RS00345 or ECP029970676_RS16475 | -
ACOATA: Acetyl Coenzyme A Acp Transacylase | acyl carrier protein + Acetyl-CoA <=> Acetyl-ACP + CoA | cytosol | 2.3.1.38 | ECP029970676_RS08020 and ECP029970676_RS08000 | -
BBTCOAOX: Butyrobetainyl-CoA conversion to crotonobetainyl-CoA | gamma-butyrobetainyl-CoA + NAD+ <=> crotonobetainyl-CoA + H+ + NADH | cytosol | - | - | -
CRNCBCT: crotonobetainyl-CoA: carnitine CoA transferase | L-Carnitine + crotonobetainyl-CoA <=> L-Carnitinyl-CoA + crotonobetaine | cytosol | 2.8.3.21 | ECP029970676_RS02500 | -
MCOATA: Malonyl Coenzyme A-Acp Transacylase | acyl carrier protein + Malonyl-CoA <=> CoA + Malonyl-[acyl-carrier protein] | cytosol | 2.3.1.85 | ECP029970676_RS08005 | -

Genes: ECP029970676_RS00345, ECP029970676_RS16475, ECP029970676_RS19145, ECP029970676_RS08020, ECP029970676_RS08000, ECP029970676_RS02500, ECP029970676_RS08005